Amino sugar and nucleotide sugar metabolism in Homo sapiens
Subsystem of ecModel_batch (SysBioChalmers/EnzymeConstrained_humanModels), a genome-scale metabolic model of Homo sapiens. It holds 38 reactions and 23 genes.

reaction | equation | compartment | EC | gene rule | PMID
HMR_7696 | dTTP + glucose-1-phosphate + H+ → dTDP-glucose + PPi | cytosol | - | - | -
(No1) | dTDP-glucose [cytosol] + 5.6689e-05 prot_O95455 [extracellular] → 4,6-dideoxy-4-oxo-dTDP-D-glucose [cytosol] + H2O [cytosol] | several | - | TGDS | -
HMR_8375 | chitin-component + H2O → N-acetylglucosamine | cytosol | 3.2.1.14 | MANSC1 | -
(No1) | ATP [cytosol] + N-acetylglucosamine [cytosol] + 0.00017514 prot_Q9UJ70 [extracellular] → ADP [cytosol] + H+ [cytosol] + N-acetylglucosamine-6-phosphate [cytosol] | several | - | NAGK | -
(No1) | H2O [cytosol] + N-acetylglucosamine-6-phosphate [cytosol] + 1.0643e-07 prot_Q9Y303 [extracellular] → acetate [cytosol] + glucosamine-6-phosphate [cytosol] | several | - | AMDHD2 | -
(arm) | glucosamine-6-phosphate + H2O → pmet_HMR_4299 | cytosol | - | GNPDA1 or GNPDA2 | -
(No1) | pmet_HMR_4299 [cytosol] + 1.0684e-06 prot_P46926 [extracellular] → fructose-6-phosphate [cytosol] + H+ [cytosol] + NH3 [cytosol] | several | - | GNPDA1 | -
(arm) | fructose-6-phosphate + glutamine → pmet_HMR_4300 | cytosol | - | GFPT2 or GFPT1 | -
(No1) | pmet_HMR_4300 [cytosol] + 7.8247e-06 prot_O94808 [extracellular] → glucosamine-6-phosphate [cytosol] + glutamate [cytosol] | several | - | GFPT2 | -
(No1) | acetyl-CoA [cytosol] + glucosamine-6-phosphate [cytosol] + 1.2569e-05 prot_Q96EK6 [extracellular] → CoA [cytosol] + H+ [cytosol] + N-acetylglucosamine-6-phosphate [cytosol] | several | - | GNPNAT1 | -
(No1) | N-acetylglucosamine-6-phosphate [cytosol] + 9.4482e-05 prot_O95394 [extracellular] → N-acetylglucosamine-1-phosphate [cytosol] | several | - | PGM3 | -
(arm) | H+ + N-acetylglucosamine-1-phosphate + UTP → pmet_HMR_4158 | cytosol | - | UAP1 or UAP1L1 | -
(No1) | pmet_HMR_4158 [cytosol] + 7.8691e-05 prot_Q16222 [extracellular] → PPi [cytosol] + UDP-N-acetylglucosamine [cytosol] | several | - | UAP1 | -
(No1) | H2O [cytosol] + UDP-N-acetylglucosamine [cytosol] + 8.0128e-05 prot_Q9Y223 [extracellular] → H+ [cytosol] + N-acetyl-D-mannosamine [cytosol] + UDP [cytosol] | several | - | GNE | -
(No1) | ATP [cytosol] + N-acetyl-D-mannosamine [cytosol] + 8.0128e-05 prot_Q9Y223 [extracellular] → ADP [cytosol] + H+ [cytosol] + N-acetylmannosamine-6-phosphate [cytosol] | several | - | GNE | -
(No1) | H2O [cytosol] + N-acetylmannosamine-6-phosphate [cytosol] + PEP [cytosol] + 0.00021204 prot_Q9NR45 [extracellular] → N-acetylneuraminate-9-phosphate [cytosol] + Pi [cytosol] | several | - | NANS | -
(No1) | H2O [cytosol] + N-acetylneuraminate-9-phosphate [cytosol] + 2.8607e-07 prot_Q8TBE9 [extracellular] → N-acetylneuraminate [cytosol] + Pi [cytosol] | several | - | NANP | -
(No1) | CTP [cytosol] + N-acetylneuraminate [cytosol] + 7.1408e-05 prot_Q8NFW8 [extracellular] → CMP-N-acetylneuraminate [cytosol] + PPi [cytosol] | several | - | CMAS | -
(reversible) (No1) | UDP-N-acetylglucosamine [cytosol] + 4.4587e-09 prot_Q14376 [extracellular] → UDP-N-acetyl-D-galactosamine [cytosol] | several | - | GALE | -
(No1) | UDP-N-acetyl-D-galactosamine [cytosol] + 1.1205e-06 prot_Q14376 [extracellular] → UDP-N-acetylglucosamine [cytosol] | several | - | GALE | -
(No2) | pmet_HMR_4158 [cytosol] + 1.1201 prot_Q3KQV9 [extracellular] → PPi [cytosol] + UDP-N-acetylglucosamine [cytosol] | several | - | UAP1L1 | -
(No2) | pmet_HMR_4300 [cytosol] + 7.8247e-06 prot_Q06210 [extracellular] → glucosamine-6-phosphate [cytosol] + glutamate [cytosol] | several | - | GFPT1 | -
(No2) | pmet_HMR_4299 [cytosol] + 1.0684e-06 prot_Q8TDQ7 [extracellular] → fructose-6-phosphate [cytosol] + H+ [cytosol] + NH3 [cytosol] | several | - | GNPDA2 | -
(arm) | chitobiose + H2O → pmet_HMR_3988 | lysosome | - | HEXB or HEXD or HEXA | -
(No1) | pmet_HMR_3988 [lysosome] + 2.0032e-07 prot_P07686 [extracellular] → 2 N-acetylglucosamine [lysosome] | several | - | HEXB | -
(No2) | pmet_HMR_3988 [lysosome] + 2.0032e-07 prot_Q8WVB3 [extracellular] → 2 N-acetylglucosamine [lysosome] | several | - | HEXD | -
(No3) | pmet_HMR_3988 [lysosome] + 2.0032e-07 prot_P06865 [extracellular] → 2 N-acetylglucosamine [lysosome] | several | - | HEXA | -
(No1) | H+ [endoplasmic reticulum] + UDP-glucuronate [endoplasmic reticulum] + 0.00016437 prot_Q8NBZ7 [extracellular] → CO2 [endoplasmic reticulum] + UDP-xylose [endoplasmic reticulum] | several | - | UXS1 | -
(arm) | ATP + glucosamine → pmet_HMR_4494 | cytosol | - | HK1 or HK2 | -
(No1) | 4.4587e-06 prot_P19367 [extracellular] + pmet_HMR_4494 [cytosol] → ADP [cytosol] + glucosamine-6-phosphate [cytosol] + H+ [cytosol] | several | - | HK1 | -
(No2) | 4.4587e-06 prot_P52789 [extracellular] + pmet_HMR_4494 [cytosol] → ADP [cytosol] + glucosamine-6-phosphate [cytosol] + H+ [cytosol] | several | - | HK2 | -
(No1) | H2O [endoplasmic reticulum] + UDP-N-acetylglucosamine [endoplasmic reticulum] + 8.0128e-05 prot_Q9Y223 [extracellular] → H+ [endoplasmic reticulum] + N-acetyl-D-mannosamine [endoplasmic reticulum] + UDP [endoplasmic reticulum] | several | - | GNE | -
(No1) | H2O [cytosol] + mannose-6-phosphate [cytosol] + PEP [cytosol] + 0.00021204 prot_Q9NR45 [extracellular] → 3-deoxy-D-glycero-D-galacto-2-nonulosonic acid-9-phosphate [cytosol] + Pi [cytosol] | several | - | NANS | -
(No1) | H+ [Golgi apparatus] + UDP-glucuronate [Golgi apparatus] + 0.00016437 prot_Q8NBZ7 [extracellular] → CO2 [Golgi apparatus] + UDP-xylose [Golgi apparatus] | several | - | UXS1 | -
(No1) | CMP-neuNGc [cytosol] + PPi [cytosol] + 7.1408e-05 prot_Q8NFW8 [extracellular] → CTP [cytosol] + neungc [cytosol] | several | - | CMAS | -
(reversible) (No1) | CTP [cytosol] + neungc [cytosol] + 7.1408e-05 prot_Q8NFW8 [extracellular] → CMP-neuNGc [cytosol] + PPi [cytosol] | several | - | CMAS | -
(No1) | CMP-N-acetylneuraminate [nucleus] + PPi [nucleus] + 7.1408e-05 prot_Q8NFW8 [extracellular] → CTP [nucleus] + N-acetylneuraminate [nucleus] | several | - | CMAS | -
(reversible) (No1) | CTP [nucleus] + N-acetylneuraminate [nucleus] + 7.1408e-05 prot_Q8NFW8 [extracellular] → CMP-N-acetylneuraminate [nucleus] + PPi [nucleus] | several | - | CMAS | -

Genes: MANSC1, HEXB, HEXD, HEXA, UXS1, UAP1, UAP1L1, GALE, GNPDA1, GNPDA2, GFPT2, GFPT1, HK1, HK2, NAGK, GNE, NANS, NANP, CMAS, GNPNAT1, AMDHD2, PGM3, TGDS